Cardiolipin Biosynthesis CL(14:0/14:0/18:3(6Z,9Z,12Z)/20:4(5Z,8Z,11Z,14Z)) (SMP0082763, PW083781)

Organism: Caenorhabditis elegans
Category: Metabolic

Steps:
1. NADH + Dihydroxyacetone phosphate + Hydrogen Ion => NAD + Glycerol 3-phosphate; catalysed by Glycerol-3-phosphate dehydrogenase [NAD(+)], cytoplasmic (gpdh-2)
2. Tetradecanoyl-CoA + Glycerol 3-phosphate => Coenzyme A + LPA(14:0/0:0); catalysed by Probable glycerol-3-phosphate acyltransferase, mitochondrial (acl-6)
3. LPA(14:0/0:0) + Tetradecanoyl-CoA => Coenzyme A + PA(14:0/14:0); catalysed by Putative 1-acyl-sn-glycerol-3-phosphate acyltransferase acl-1 (acl-1)
4. Transport: PA(14:0/14:0) [Mitochondrial Outer Membrane] => PA(14:0/14:0) [Mitochondrial Inner Membrane]
5. PA(14:0/14:0) + Cytidine triphosphate => CDP-DG(14:0/14:0) + Pyrophosphate; catalysed by Phosphatidate cytidylyltransferase (cdgs-1); EC 2.7.7.41
6. CDP-DG(14:0/14:0) + Glycerol 3-phosphate => Cytidine monophosphate + PGP(14:0/14:0); catalysed by CDP-diacylglycerol--glycerol-3-phosphate 3-phosphatidyltransferase (pgs-1); EC 2.7.8.5
7. Water + PGP(14:0/14:0) => PG(14:0/14:0) + Phosphate; catalysed by Uncharacterized protein (F13D11.3)
8. PG(14:0/14:0) + CDP-DG(18:3(6Z,9Z,12Z)/20:4(5Z,8Z,11Z,14Z)) => Cytidine monophosphate + CL(14:0/14:0/18:3(6Z,9Z,12Z)/20:4(5Z,8Z,11Z,14Z)); catalysed by Probable cardiolipin synthase (CMP-forming) (crls-1)

Linked pathways:
Glycolysis via Dihydroxyacetone phosphate

Proteins:
Probable glycerol-3-phosphate dehydrogenase 2 (gpdh-2, P34517); Probable cardiolipin synthase (CMP-forming) (crls-1, O01916); Uncharacterized protein (F13D11.3, Q19388); CDP-diacylglycerol--glycerol-3-phosphate 3-phosphatidyltransferase (pgs-1, Q9BL79); Phosphatidate cytidylyltransferase (cdgs-1, P53439); Putative 1-acyl-sn-glycerol-3-phosphate acyltransferase acl-1 (acl-1, Q93841); Probable glycerol-3-phosphate acyltransferase, mitochondrial (acl-6, Q22949)

Metabolites:
CDP-DG(14:0/14:0); CDP-DG(18:3(6Z,9Z,12Z)/20:4(5Z,8Z,11Z,14Z)); CL(14:0/14:0/18:3(6Z,9Z,12Z)/20:4(5Z,8Z,11Z,14Z)); Coenzyme A; Cytidine monophosphate; Cytidine triphosphate; Dihydroxyacetone phosphate; Glycerol 3-phosphate; Hydrogen Ion; LPA(14:0/0:0); NAD; NADH; PA(14:0/14:0); PG(14:0/14:0); PGP(14:0/14:0); Phosphate; Pyrophosphate; Tetradecanoyl-CoA; Water

Description:
Cardiolipin (CL) is an important component of the inner mitochondrial membrane where it constitutes about 20% of the total lipid composition. It is essential for the optimal function of numerous enzymes that are involved in mitochondrial energy metabolism (Wikipedia). Cardiolipin biosynthesis occurs mainly in the mitochondria, but there also exists an alternative synthesis route for CDP-diacylglycerol that takes place in the endoplasmic reticulum. This second route may supplement this pathway. All membrane-localized enzymes are coloured dark green in the image. First, dihydroxyacetone phosphate (or glycerone phosphate) from glycolysis is used by the cytosolic enzyme glycerol-3-phosphate dehydrogenase [NAD(+)] to synthesize sn-glycerol 3-phosphate. Second, the mitochondrial outer membrane enzyme glycerol-3-phosphate acyltransferase esterifies an acyl-group to the sn-1 position of sn-glycerol 3-phosphate to form 1-acyl-sn-glycerol 3-phosphate (lysophosphatidic acid or LPA). Third, the enzyme 1-acyl-sn-glycerol-3-phosphate acyltransferase converts LPA into phosphatidic acid (PA or 1,2-diacyl-sn-glycerol 3-phosphate) by esterifying an acyl-group to the sn-2 position of the glycerol backbone. PA is then transferred to the inner mitochondrial membrane to continue cardiolipin synthesis. Fourth, magnesium-dependent phosphatidate cytidylyltransferase catalyzes the conversion of PA into CDP-diacylglycerol. Fifth, CDP-diacylglycerol--glycerol-3-phosphate 3-phosphatidyltransferase synthesizes phosphatidylglycerophosphate (PGP). Sixth, phosphatidylglycerophosphatase and protein-tyrosine phosphatase dephosphorylates PGP to form phosphatidylglycerol (PG). Last, cardiolipin synthase catalyzes the synthesis of cardiolipin by transferring a phosphatidyl group from a second CDP-diacylglycerol to PG.